# Lysine degradation - Pseudomonas chlororaphis subsp. aurantiaca
KEGG pathway pcp00310
Organism: Pseudomonas chlororaphis subsp. aurantiaca (Prokaryotes > Bacteria > other Gammaproteobacteria > Pseudomonas)
The steps and any description are KEGG's general ones. This genome's genes are matched to them by orthology.
Class: Metabolism > Amino acid metabolism

## Lysine degradation, bacteria, L-lysine => glutarate => succinate/acetyl-CoA (module M00957, complete in this genome)
Step 1: L-Lysine => 5-Aminopentanamide. L-Lysine + Oxygen <=> 5-Aminopentanamide + CO2 + H2O (R00449, EC 1.13.12.2). Catalysed by lysine 2-monooxygenase: JM49_03030, JM49_18715.
Step 2: 5-Aminopentanamide => 5-Aminopentanoate. 5-Aminopentanamide + H2O <=> 5-Aminopentanoate + Ammonia (R02273, EC 3.5.1.30). Catalysed by 5-aminopentanamidase: JM49_03025.
Step 3: 5-Aminopentanoate <=> 5-Oxopentanoate. 5-Aminopentanoate + 2-Oxoglutarate <=> 5-Oxopentanoate + L-Glutamate (R02274, EC 2.6.1.48). Catalysed by 4-aminobutyrate aminotransferase / (S)-3-amino-2-methylpropionate transaminase / 5-aminovalerate transaminase: JM49_06785; 5-aminovalerate/4-aminobutyrate aminotransferase: JM49_29495.
Step 4: 5-Oxopentanoate <=> Glutarate. 5-Oxopentanoate + NAD+ + H2O <=> Glutarate + NADH + H+ (R02401, EC 1.2.1.20). Catalysed by succinate-semialdehyde dehydrogenase / glutarate-semialdehyde dehydrogenase: gabD (JM49_29500).
Step 5: Glutarate + 2-Oxoglutarate => (S)-2-Hydroxyglutarate + Succinate. Reaction R12216. No gene is listed for this step.
Step 6: (S)-2-Hydroxyglutarate => 2-Oxoglutarate. (S)-2-Hydroxyglutarate + Quinone <=> 2-Oxoglutarate + Hydroquinone (R12217, EC 1.1.5.13). Catalysed by (S)-2-hydroxyglutarate dehydrogenase: JM49_16740.
Step 7: From the product of step 4: Glutarate => Glutaryl-CoA. Glutarate + Succinyl-CoA <=> Glutaryl-CoA + Succinate (R13035, EC 2.8.3.-). Catalysed by glutaryl-CoA transferase: JM49_29955.
Step 8: Glutaryl-CoA => Crotonoyl-CoA. Glutaryl-CoA + Electron-transferring flavoprotein <=> Crotonoyl-CoA + Reduced electron-transferring flavoprotein + CO2 (R02488, EC 1.3.8.6). Catalysed by glutaryl-CoA dehydrogenase: JM49_29960.
Step 9: Crotonoyl-CoA => (S)-3-Hydroxybutanoyl-CoA. (S)-3-Hydroxybutanoyl-CoA <=> Crotonoyl-CoA + H2O (R03026, EC 4.2.1.17). Catalysed by enoyl-CoA hydratase: JM49_15665; 3-hydroxyacyl-CoA dehydrogenase / enoyl-CoA hydratase / 3-hydroxybutyryl-CoA epimerase: JM49_21060; 3-hydroxyacyl-CoA dehydrogenase / enoyl-CoA hydratase / 3-hydroxybutyryl-CoA epimerase / enoyl-CoA isomerase: fadB (JM49_20500).
Step 10: (S)-3-Hydroxybutanoyl-CoA <=> Acetoacetyl-CoA. (S)-3-Hydroxybutanoyl-CoA + NAD+ <=> Acetoacetyl-CoA + NADH + H+ (R01975, EC 1.1.1.35). Catalysed by 3-hydroxyacyl-CoA dehydrogenase / enoyl-CoA hydratase / 3-hydroxybutyryl-CoA epimerase: JM49_21060; 3-hydroxyacyl-CoA dehydrogenase / enoyl-CoA hydratase / 3-hydroxybutyryl-CoA epimerase / enoyl-CoA isomerase: fadB.
Step 11: Acetoacetyl-CoA => Acetyl-CoA. 2 Acetyl-CoA <=> CoA + Acetoacetyl-CoA (R00238, EC 2.3.1.9). Catalysed by acetyl-CoA C-acetyltransferase: JM49_04975, JM49_15675, JM49_19220, JM49_21065, JM49_26870.

## Lysine degradation, bacteria, L-lysine => D-lysine => succinate (module M00960, partly present)
Step 1: L-Lysine <=> D-Lysine (R00460, EC 5.1.1.10). Catalysed by amino-acid racemase: JM49_16505.
Step 2: D-Lysine => 6-Amino-2-oxohexanoate. Reaction R13034. No gene is listed for this step.
Step 3: 6-Amino-2-oxohexanoate => Delta1-Piperideine-2-carboxylate. 6-Amino-2-oxohexanoate <=> Delta1-Piperideine-2-carboxylate + H2O (R04175). Non-enzymatic.
Step 4: Delta1-Piperideine-2-carboxylate => L-Pipecolate. L-Pipecolate + NADP+ <=> Delta1-Piperideine-2-carboxylate + NADPH + H+ (R02203, EC 1.5.1.21). Catalysed by delta1-piperideine-2-carboxylate reductase: JM49_16210, JM49_23270.
Step 5: L-Pipecolate => (S)-2,3,4,5-Tetrahydropyridine-2-carboxylate. (S)-2,3,4,5-Tetrahydropyridine-2-carboxylate <=> L-Pipecolate (R08414). Catalysed by L-pipecolate oxidase: JM49_27390.
Step 6: (S)-2,3,4,5-Tetrahydropyridine-2-carboxylate => L-2-Aminoadipate 6-semialdehyde. Reaction R02317. No gene is listed for this step.
Step 7: L-2-Aminoadipate 6-semialdehyde <=> L-2-Aminoadipate (R13037). Catalysed by L-aminoadipate-semialdehyde dehydrogenase: JM49_27395.
Step 8: L-2-Aminoadipate <=> 2-Oxoadipate. L-2-Aminoadipate + 2-Oxoglutarate <=> 2-Oxoadipate + L-Glutamate (R01939, EC 2.6.1.39). Catalysed by 2-aminoadipate transaminase: JM49_06290.
Step 9: 2-Oxoadipate => (R)-2-Hydroxyglutarate. 2-Oxoadipate + Oxygen <=> (R)-2-Hydroxyglutarate + CO2 (R13011, EC 1.13.11.93). Catalysed by 2-oxoadipate dioxygenase/decarboxylase: JM49_19660.
Step 10: (R)-2-Hydroxyglutarate <=> 2-Oxoglutarate (R13036, EC 1.1.-.-). Catalysed by (R)-2-hydroxyglutarate dehydrogenase: JM49_14960.
Step 11: 2-Oxoglutarate => Succinate. Reaction R12216. No gene is listed for this step.

## Further reactions
* [Dihydrolipoyllysine-residue succinyltransferase] S-glutaryldihydrolipoyllysine => Glutaryl-CoA. Glutaryl-CoA + Enzyme N6-(dihydrolipoyl)lysine <=> CoA + [Dihydrolipoyllysine-residue succinyltransferase] S-glutaryldihydrolipoyllysine (R02571, EC 2.3.1.61). Catalysed by 2-oxoglutarate dehydrogenase E2 component (dihydrolipoamide succinyltransferase): JM49_21705.
* Enzyme N6-(dihydrolipoyl)lysine => Enzyme N6-(lipoyl)lysine. Enzyme N6-(dihydrolipoyl)lysine + NAD+ <=> Enzyme N6-(lipoyl)lysine + NADH + H+ (R07618, EC 1.8.1.4). Catalysed by dihydrolipoyl dehydrogenase: JM49_00365, JM49_18440, JM49_21700.
* 5-Aminopentanal => 5-Aminopentanoate. 5-Aminopentanal + NAD+ + H2O <=> 5-Aminopentanoate + NADH + H+ (R12215, EC 1.2.1.19). Catalysed by aminobutyraldehyde dehydrogenase: JM49_24680, JM49_24705.
* 4-Trimethylammoniobutanal => 4-Trimethylammoniobutanoate. 4-Trimethylammoniobutanal + NAD+ + H2O <=> 4-Trimethylammoniobutanoate + NADH + H+ (R03283, EC 1.2.1.3). Catalysed by aldehyde dehydrogenase (NAD+): JM49_17595.
* 4-Trimethylammoniobutanoate => Carnitine. 4-Trimethylammoniobutanoate + 2-Oxoglutarate + Oxygen <=> Carnitine + Succinate + CO2 (R02397, EC 1.14.11.1). Catalysed by gamma-butyrobetaine dioxygenase: JM49_02635.

## Modules complete in this genome
* Lysine degradation, bacteria, L-lysine => glutarate => succinate/acetyl-CoA (M00957)
